Pathway: Quorum sensing - Sphingobacterium sp. ML3W
KEGG pathway sht02024
Organism: Sphingobacterium sp. ML3W (Prokaryotes > Bacteria > Bacteroidota > Sphingobacterium)
Projected from a reference pathway through KEGG orthologs, so not all of it need apply to this organism.
Class: Cellular Processes > Cellular community - prokaryotes

Genes:
- KO02_02200: anthranilate synthase [K01657; EC 4.1.3.27]
- KO02_02190: anthranilate synthase subunit II [K01658; EC 4.1.3.27]
- KO02_05490: AMP-dependent synthetase [K01897; EC 6.2.1.3]
- KO02_06055: AMP-dependent synthetase [K01897; EC 6.2.1.3]
- KO02_06880: riboflavin biosynthesis protein RibD [K11752; EC 3.5.4.26, 1.1.1.193]
- KO02_01570: RND transporter [K18139]
- KO02_05460: RND transporter [K18139]
- KO02_09860: RND transporter [K18139]
- KO02_09930: membrane protein [K18139]
- KO02_11310: RND transporter [K18139]
- KO02_17290: RND transporter [K18139]
- KO02_18535: peptidase C39 [K20344]
- KO02_18540: hypothetical protein [K20345]
- KO02_18310: preprotein translocase subunit YidC [K03217]
- KO02_14805: preprotein translocase subunit SecD [K12257]
- KO02_04170: elongation factor Tu [K03073]
- KO02_02085: preprotein translocase subunit SecG [K03075]
- KO02_02430: preprotein translocase subunit SecY [K03076]
- KO02_14565: preprotein translocase subunit YajC [K03210]
- secA (KO02_00990): preprotein translocase subunit SecA [K03070; EC 7.4.2.8]
- KO02_01090: cell division protein FtsY [K03110]
- KO02_03870: signal recognition particle [K03106; EC 3.6.5.4]
- KO02_08425: phospholipase C [K01114; EC 3.1.4.3]
- KO02_13685: phospholipase C [K01114; EC 3.1.4.3]
- KO02_16765: phospholipase C [K01114; EC 3.1.4.3]
- KO02_01480: hypothetical protein [K20483; EC 3.13.2.4]
- KO02_01485: hypothetical protein [K20484; EC 3.13.2.4]
